AGORA2 Pantoea agglomerans IG1: Transport, periplasmatic (part 2 of 2)
Organism: Pantoea agglomerans IG1
387 reactions.
Reactions are grouped by the subsystem they have in other AGORA2 strains.

reaction | equation | compartment | EC | gene rule | PMID
GLYMETabcpp: Glycyl-L-methionine transport via ABC system, periplasmatic | ATP [cytoplasm] + Glycyl-L-methionine [periplasm] + H2O [cytoplasm] -> ADP [cytoplasm] + Glycyl-L-methionine [cytoplasm] + H+ [cytoplasm] + phosphate [cytoplasm] | several | - | - | -
GLYPHEtex: Glycylphenylalanine diffusion extracellular to periplasm | Glycylphenylalanine [extracellular] <-> Glycylphenylalanine [periplasm] | several | - | - | -
GLYPHEabcpp: Glycyl-L-phenylalanine transport via ABC system, periplasmatic | ATP [cytoplasm] + Glycylphenylalanine [periplasm] + H2O [cytoplasm] -> ADP [cytoplasm] + Glycylphenylalanine [cytoplasm] + H+ [cytoplasm] + phosphate [cytoplasm] | several | - | - | -
GLYPROtex: Glycylproline diffusion extracellular to periplasm | Glycylproline [extracellular] <-> Glycylproline [periplasm] | several | - | - | -
GLYPROabcpp: Glycyl-L-proline transport via ABC system, periplasmatic | ATP [cytoplasm] + Glycylproline [periplasm] + H2O [cytoplasm] -> ADP [cytoplasm] + Glycylproline [cytoplasm] + H+ [cytoplasm] + phosphate [cytoplasm] | several | - | - | -
GLYTYRtex: Glycyl-L-tyrosine diffusion extracellular to periplasm | Glycyl-L-tyrosine [extracellular] <-> Glycyl-L-tyrosine [periplasm] | several | - | - | -
GLYTYRabcpp: Glycyl-L-tyrosine transport via ABC system, periplasmatic | ATP [cytoplasm] + Glycyl-L-tyrosine [periplasm] + H2O [cytoplasm] -> ADP [cytoplasm] + Glycyl-L-tyrosine [cytoplasm] + H+ [cytoplasm] + phosphate [cytoplasm] | several | - | - | -
GLYtex: Glycine diffusion extracellular to periplasm | Glycine [extracellular] <-> Glycine [periplasm] | several | - | - | -
GLYt2rpp: Glycine Reversible Transport via Proton Symport, periplasmatic | Glycine [periplasm] + H+ [periplasm] <-> Glycine [cytoplasm] + H+ [cytoplasm] | several | - | - | -
GSNtex: Guanosine diffusion extracellular to periplasm | Guanosine [extracellular] <-> Guanosine [periplasm] | several | - | - | -
GSNt2rpp: Guanosine Transport in via Proton Symport Reversible, periplasmatic | Guanosine [periplasm] + H+ [periplasm] <-> Guanosine [cytoplasm] + H+ [cytoplasm] | several | - | - | -
GUAtex: Guanine diffusion extracellular to periplasm | Guanine [extracellular] <-> Guanine [periplasm] | several | - | - | -
GUAt2pp: guanine transport in via proton symport, periplasmatic | Guanine [periplasm] + H+ [periplasm] -> Guanine [cytoplasm] + H+ [cytoplasm] | several | - | - | -
H2Otex: Water diffusion extracellular to periplasm | H2O [extracellular] <-> H2O [periplasm] | several | - | - | -
H2Otpp: H2O Transport via Diffusion, periplasmatic | H2O [periplasm] <-> H2O [cytoplasm] | several | - | - | -
HDCAtex: Hexadecanoate (n-C16:0) diffusion extracellular to periplasm | Hexadecanoate (n-C16:0) [extracellular] <-> Hexadecanoate (n-C16:0) [periplasm] | several | - | - | -
HDCAt2pp: Hexadecanoate transport via proton symport, periplasmatic | H+ [periplasm] + Hexadecanoate (n-C16:0) [periplasm] -> H+ [cytoplasm] + Hexadecanoate (n-C16:0) [cytoplasm] | several | - | - | -
HEXStex: hexanesulfonate diffusion extracellular to periplasm | hexanesulfonate [extracellular] <-> hexanesulfonate [periplasm] | several | - | - | -
HEXSabcpp: hexanesulfonate transport via ABC system, periplasmatic | ATP [cytoplasm] + H2O [cytoplasm] + hexanesulfonate [periplasm] -> ADP [cytoplasm] + H+ [cytoplasm] + hexanesulfonate [cytoplasm] + phosphate [cytoplasm] | several | - | - | -
HG2abcpp: Mercury (Hg+2) ABC transporter, periplasmatic | ATP [cytoplasm] + H2O [cytoplasm] + Hg2+ [cytoplasm] -> ADP [cytoplasm] + H+ [cytoplasm] + Hg2+ [periplasm] + phosphate [cytoplasm] | several | - | - | -
HG2tex: Hg2+ diffusion extracellular to periplasm | Hg2+ [extracellular] <-> Hg2+ [periplasm] | several | - | - | -
HIS_Ltex: L-histidine diffusion extracellular to periplasm | L-histidine [extracellular] <-> L-histidine [periplasm] | several | - | - | -
HISabcpp: L-histidine transport via ABC system, periplasmatic | ATP [cytoplasm] + H2O [cytoplasm] + L-histidine [periplasm] -> ADP [cytoplasm] + H+ [cytoplasm] + L-histidine [cytoplasm] + phosphate [cytoplasm] | several | 3.6.3.21 | - | -
HXANtex: Hypoxanthine diffusion extracellular to periplasm | Hypoxanthine [extracellular] <-> Hypoxanthine [periplasm] | several | - | - | -
HYXNtipp: Hypoxanthine transport irreversible, periplasmatic | Hypoxanthine [periplasm] -> Hypoxanthine [cytoplasm] | several | - | - | -
Htex: proton diffusion extracellular to periplasm | H+ [extracellular] <-> H+ [periplasm] | several | - | - | -
ILE_Ltex: L-isoleucine diffusion extracellular to periplasm | L-isoleucine [extracellular] <-> L-isoleucine [periplasm] | several | - | - | -
ILEabcpp: L-isoleucine transport via ABC system, periplasmatic | ATP [cytoplasm] + H2O [cytoplasm] + L-isoleucine [periplasm] -> ADP [cytoplasm] + H+ [cytoplasm] + L-isoleucine [cytoplasm] + phosphate [cytoplasm] | several | - | - | -
ILEt2rpp: L-isoleucine reversible transport via proton symport, periplasmatic | H+ [periplasm] + L-isoleucine [periplasm] <-> H+ [cytoplasm] + L-isoleucine [cytoplasm] | several | - | - | -
INOSTtex: myo-inositol diffusion extracellular to periplasm | myo-inositol [extracellular] <-> myo-inositol [periplasm] | several | - | - | -
INSTt2rpp: Transport of Inositol via Proton Symport, periplasmatic | H+ [periplasm] + myo-inositol [periplasm] <-> H+ [cytoplasm] + myo-inositol [cytoplasm] | several | - | - | -
INStex: Inosine diffusion extracellular to periplasm | Inosine [extracellular] <-> Inosine [periplasm] | several | - | - | -
INSt2pp: Inosine Transport in via Proton Symport, Reversible, periplasmatic | H+ [periplasm] + Inosine [periplasm] <-> H+ [cytoplasm] + Inosine [cytoplasm] | several | - | - | -
ISETACtex: Isethionic acid diffusion extracellular to periplasm | Isethionic acid [extracellular] <-> Isethionic acid [periplasm] | several | - | - | -
ISETACabcpp: isethionate transport via ABC system, periplasmatic | ATP [cytoplasm] + H2O [cytoplasm] + Isethionic acid [periplasm] -> ADP [cytoplasm] + H+ [cytoplasm] + Isethionic acid [cytoplasm] + phosphate [cytoplasm] | several | - | - | -
Ktex: potassium diffusion extracellular to periplasm | potassium [extracellular] <-> potassium [periplasm] | several | - | - | -
Kt1rpp: potassium transport via uniport reversible (facilitated diffusion), periplasmatic | potassium [periplasm] <-> potassium [cytoplasm] | several | - | - | -
Kt3pp: potassium proton antiporter irreversible, periplasmatic | H+ [periplasm] + potassium [cytoplasm] -> H+ [cytoplasm] + potassium [periplasm] | several | - | - | -
LACTLtex: Lactulose diffusion extracellular to periplasm | Lactulose [extracellular] <-> Lactulose [periplasm] | several | - | - | -
LACTLtpp: Lactulose transport via proton symport, periplasmatic | H+ [periplasm] + Lactulose [periplasm] <-> H+ [cytoplasm] + Lactulose [cytoplasm] | several | - | - | -
LAC_Dtex: D-lactate diffusion extracellular to periplasm | D-lactate [extracellular] <-> D-lactate [periplasm] | several | - | - | -
D_LACt2pp: D-Lactate Transport via Proton Symport, periplasmatic | H+ [periplasm] + D-lactate [periplasm] <-> H+ [cytoplasm] + D-lactate [cytoplasm] | several | - | - | -
LAC_Ltex: L-lactate diffusion extracellular to periplasm | L-lactate [extracellular] <-> L-lactate [periplasm] | several | - | - | -
L_LACt2rpp: L-Lactate Reversible Transport via Proton Symport, periplasmatic | H+ [periplasm] + L-lactate [periplasm] <-> H+ [cytoplasm] + L-lactate [cytoplasm] | several | - | - | -
LCYSTtex: L-cysteate(1-) diffusion extracellular to periplasm | L-cysteate(1-) [extracellular] <-> L-cysteate(1-) [periplasm] | several | - | - | -
LCYSTabcpp: L-cysteate transport via ABC system, periplasmatic | L-cysteate(1-) [periplasm] + ATP [cytoplasm] + H2O [cytoplasm] -> L-cysteate(1-) [cytoplasm] + ADP [cytoplasm] + H+ [cytoplasm] + phosphate [cytoplasm] | several | - | - | -
LEU_Ltex: L-leucine diffusion extracellular to periplasm | L-leucine [extracellular] <-> L-leucine [periplasm] | several | - | - | -
LEUabcpp: L-leucine transport via ABC system, periplasmatic | ATP [cytoplasm] + H2O [cytoplasm] + L-leucine [periplasm] -> ADP [cytoplasm] + H+ [cytoplasm] + L-leucine [cytoplasm] + phosphate [cytoplasm] | several | - | - | -
LEUt2rpp: L-leucine reversible transport via proton symport, periplasmatic | H+ [periplasm] + L-leucine [periplasm] <-> H+ [cytoplasm] + L-leucine [cytoplasm] | several | - | - | -
LYS_Ltex: L-lysine diffusion extracellular to periplasm | L-lysine [extracellular] <-> L-lysine [periplasm] | several | - | - | -
LYSabcpp: L-lysine transport via ABC system, periplasmatic | ATP [cytoplasm] + H2O [cytoplasm] + L-lysine [periplasm] -> ADP [cytoplasm] + H+ [cytoplasm] + L-lysine [cytoplasm] + phosphate [cytoplasm] | several | 3.6.3.21 | - | -
LYSt2rpp: L-lysine reversible transport via proton symport, periplasmatic | H+ [periplasm] + L-lysine [periplasm] <-> H+ [cytoplasm] + L-lysine [cytoplasm] | several | - | - | -
LYSt3pp: L-lysine transport out via proton antiport (cytoplasm to extracellular), periplasmatic | H+ [periplasm] + L-lysine [cytoplasm] -> H+ [cytoplasm] + L-lysine [periplasm] | several | - | - | -
MALTHXtex: Maltohexaose diffusion extracellular to periplasm | Maltohexaose [extracellular] <-> Maltohexaose [periplasm] | several | - | - | -
MALTHXabcpp: maltohexaose transport via ABC system, periplasmatic | ATP [cytoplasm] + H2O [cytoplasm] + Maltohexaose [periplasm] -> ADP [cytoplasm] + H+ [cytoplasm] + Maltohexaose [cytoplasm] + phosphate [cytoplasm] | several | - | - | -
MALTTRtex: maltotriose diffusion extracellular to periplasm | maltotriose [extracellular] <-> maltotriose [periplasm] | several | - | - | -
MALTTRabcpp: Maltotriose transport via ABC system, periplasmatic | ATP [cytoplasm] + H2O [cytoplasm] + maltotriose [periplasm] -> ADP [cytoplasm] + H+ [cytoplasm] + maltotriose [cytoplasm] + phosphate [cytoplasm] | several | 3.6.3 | - | -
MALTtex: Maltose diffusion extracellular to periplasm | Maltose [extracellular] <-> Maltose [periplasm] | several | - | - | -
MALTabcpp: maltose transport via ABC system, periplasmatic | ATP [cytoplasm] + H2O [cytoplasm] + Maltose [periplasm] -> ADP [cytoplasm] + H+ [cytoplasm] + Maltose [cytoplasm] + phosphate [cytoplasm] | several | 3.6.3.19 | - | -
MALTptspp: maltose transport via PEP:Pyr PTS, periplasmatic | Maltose [periplasm] + Phosphoenolpyruvate [cytoplasm] -> Maltose 6-phosphate [cytoplasm] + Pyruvate [cytoplasm] | several | - | - | -
MAL_Ltex: (S)-malate(2-) diffusion extracellular to periplasm | L-malate [extracellular] <-> L-malate [periplasm] | several | - | - | -
MALt2rpp: L-malate reversible transport via proton symport, periplasmatic | H+ [periplasm] + L-malate [periplasm] <-> H+ [cytoplasm] + L-malate [cytoplasm] | several | - | - | -
MAN6Ptex: D-Mannose 6-phosphate diffusion extracellular to periplasm | D-Mannose 6-phosphate [extracellular] <-> D-Mannose 6-phosphate [periplasm] | several | - | - | -
MAN6Pt6_2pp: Mannose-6-phosphate transport via phosphate antiport, periplasmatic | D-Mannose 6-phosphate [periplasm] + 2 phosphate [cytoplasm] -> D-Mannose 6-phosphate [cytoplasm] + 2 phosphate [periplasm] | several | - | - | -
MANtex: D-Mannose diffusion extracellular to periplasm | D-Mannose [extracellular] <-> D-Mannose [periplasm] | several | - | - | -
MANabcpp: mannose transport via ABC transporter, periplasmatic | ATP [cytoplasm] + H2O [cytoplasm] + D-Mannose [periplasm] -> ADP [cytoplasm] + H+ [cytoplasm] + D-Mannose [cytoplasm] + phosphate [cytoplasm] | several | - | - | -
MANptspp: D-mannose transport via PEP:Pyr PTS, periplasmatic | D-Mannose [periplasm] + Phosphoenolpyruvate [cytoplasm] -> D-Mannose 6-phosphate [cytoplasm] + Pyruvate [cytoplasm] | several | - | - | -
METALAtex: L-methionyl-L-alanine diffusion extracellular to periplasm | L-methionyl-L-alanine [extracellular] <-> L-methionyl-L-alanine [periplasm] | several | - | - | -
METALAabcpp: L-methionyl-L-alanine transport via ABC system, periplasmatic | ATP [cytoplasm] + H2O [cytoplasm] + L-methionyl-L-alanine [periplasm] -> ADP [cytoplasm] + H+ [cytoplasm] + L-methionyl-L-alanine [cytoplasm] + phosphate [cytoplasm] | several | - | - | -
METSOX_R_Ltex: L-methionine-R-sulfoxide diffusion extracellular to periplasm | L-methionine-R-sulfoxide [extracellular] <-> L-methionine-R-sulfoxide [periplasm] | several | - | - | -
METSOX2abcpp: L-methionine R-oxide transport via ABC system, periplasmatic | ATP [cytoplasm] + H2O [cytoplasm] + L-methionine-R-sulfoxide [periplasm] -> ADP [cytoplasm] + H+ [cytoplasm] + L-methionine-R-sulfoxide [cytoplasm] + phosphate [cytoplasm] | several | - | - | -
METSOX_S_Ltex: L-Methionine Sulfoxide diffusion extracellular to periplasm | L-Methionine Sulfoxide [extracellular] <-> L-Methionine Sulfoxide [periplasm] | several | - | - | -
METSOX1abcpp: L-methionine S-oxide transport via ABC system, periplasmatic | ATP [cytoplasm] + H2O [cytoplasm] + L-Methionine Sulfoxide [periplasm] -> ADP [cytoplasm] + H+ [cytoplasm] + L-Methionine Sulfoxide [cytoplasm] + phosphate [cytoplasm] | several | - | - | -
MET_Dtex: D-Methionine diffusion extracellular to periplasm | D-Methionine [extracellular] <-> D-Methionine [periplasm] | several | - | - | -
METDabcpp: D-methionine transport via ABC system, periplasmatic | ATP [cytoplasm] + H2O [cytoplasm] + D-Methionine [periplasm] -> ADP [cytoplasm] + H+ [cytoplasm] + D-Methionine [cytoplasm] + phosphate [cytoplasm] | several | - | - | -
MET_Ltex: L-methionine diffusion extracellular to periplasm | L-methionine [extracellular] <-> L-methionine [periplasm] | several | - | - | -
METabcpp: L-methionine transport via ABC system, periplasmatic | ATP [cytoplasm] + H2O [cytoplasm] + L-methionine [periplasm] -> ADP [cytoplasm] + H+ [cytoplasm] + L-methionine [cytoplasm] + phosphate [cytoplasm] | several | - | - | -
MG2tex: magnesium diffusion extracellular to periplasm | magnesium [extracellular] <-> magnesium [periplasm] | several | - | - | -
MG2abcpp: magnesium transport via ABC system, periplasmatic | ATP [cytoplasm] + H2O [cytoplasm] + magnesium [periplasm] -> ADP [cytoplasm] + H+ [cytoplasm] + magnesium [cytoplasm] + phosphate [cytoplasm] | several | - | - | -
MGt5pp: magnesium transport in/out via permease (no H+), periplasmatic | magnesium [cytoplasm] <-> magnesium [periplasm] | several | - | - | -
MN2tex: Mn2+ diffusion extracellular to periplasm | Mn2+ [extracellular] <-> Mn2+ [periplasm] | several | - | - | -
MNabcpp: manganese transport via ABC system, periplasmatic | ATP [cytoplasm] + H2O [cytoplasm] + Mn2+ [periplasm] -> ADP [cytoplasm] + H+ [cytoplasm] + Mn2+ [cytoplasm] + phosphate [cytoplasm] | several | - | - | -
MNt2pp: manganese transport in via proton symport, periplasmatic | H+ [periplasm] + Mn2+ [periplasm] -> H+ [cytoplasm] + Mn2+ [cytoplasm] | several | - | - | -
MNLtex: D-Mannitol diffusion extracellular to periplasm | D-Mannitol [extracellular] <-> D-Mannitol [periplasm] | several | - | - | -
MNLptspp: mannitol transport via PEP:Pyr PTS, periplasmatic | D-Mannitol [periplasm] + Phosphoenolpyruvate [cytoplasm] -> D-Mannitol 1-phosphate [cytoplasm] + Pyruvate [cytoplasm] | several | - | - | -
MOPStex: 3-(n-Morpholino)Propanesulfonic Acid diffusion extracellular to periplasm | 3-(n-Morpholino)Propanesulfonic Acid [extracellular] <-> 3-(n-Morpholino)Propanesulfonic Acid [periplasm] | several | - | - | -
MOPSabcpp: MOPS transport via ABC system, periplasmatic | ATP [cytoplasm] + H2O [cytoplasm] + 3-(n-Morpholino)Propanesulfonic Acid [periplasm] -> ADP [cytoplasm] + H+ [cytoplasm] + 3-(n-Morpholino)Propanesulfonic Acid [cytoplasm] + phosphate [cytoplasm] | several | - | - | -
MQN7tex: Menaquinone 7 diffusion extracellular to periplasm | Menaquinone 7 [extracellular] <-> Menaquinone 7 [periplasm] | several | - | - | -
MK7tepp: Menaquinone secretion (menaquinone 7), periplasmatic | Menaquinone 7 [periplasm] -> Menaquinone 7 [cytoplasm] | several | - | - | -
MSO3tex: methanesulfonate diffusion extracellular to periplasm | methanesulfonate [extracellular] <-> methanesulfonate [periplasm] | several | - | - | -
MSO3abcpp: methanesulfonate transport via ABC system (periplasm), periplasmatic | ATP [cytoplasm] + H2O [cytoplasm] + methanesulfonate [periplasm] -> ADP [cytoplasm] + H+ [cytoplasm] + methanesulfonate [cytoplasm] + phosphate [cytoplasm] | several | - | - | -
NA1tex: Sodium diffusion extracellular to periplasm | Sodium [extracellular] <-> Sodium [periplasm] | several | - | - | -
NAt3_1pp: Sodium Proton Antiporter (H:Na Is 1:1), periplasmatic | H+ [periplasm] + Sodium [cytoplasm] <-> H+ [cytoplasm] + Sodium [periplasm] | several | - | - | -
NH4tbpp: Transport of Ammonium ion, periplasmatic | Ammonium [periplasm] <-> Ammonium [cytoplasm] | several | - | - | -
NH4tex: Ammonium diffusion extracellular to periplasm | Ammonium [extracellular] <-> Ammonium [periplasm] | several | - | - | -
NMNtex: NMN diffusion extracellular to periplasm | NMN [extracellular] <-> NMN [periplasm] | several | - | - | -
NMNPpp: NMN permease, periplasmatic | NMN [periplasm] -> NMN [cytoplasm] | several | - | - | -
NO2tex: Nitrite diffusion extracellular to periplasm | Nitrite [extracellular] <-> Nitrite [periplasm] | several | - | - | -
NO2t2rpp: nitrite transport in via proton symport, reversible, periplasmatic | H+ [periplasm] + Nitrite [periplasm] <-> H+ [cytoplasm] + Nitrite [cytoplasm] | several | - | - | -
NO3tex: Nitrate diffusion extracellular to periplasm | Nitrate [extracellular] <-> Nitrate [periplasm] | several | - | - | -
NO3abcpp: nitrate transport via ABC system, periplasmatic | ATP [cytoplasm] + H2O [cytoplasm] + Nitrate [periplasm] -> ADP [cytoplasm] + H+ [cytoplasm] + Nitrate [cytoplasm] + phosphate [cytoplasm] | several | 3.6.3.26 | - | -
NO3t2pp: nitrate transport in via proton symport, periplasmatic | H+ [periplasm] + Nitrate [periplasm] -> H+ [cytoplasm] + Nitrate [cytoplasm] | several | - | - | -
O2tex: O2 diffusion extracellular to periplasm | O2 [extracellular] <-> O2 [periplasm] | several | - | - | -
O2tpp: O2 Transport (Diffusion), periplasmatic | O2 [periplasm] <-> O2 [cytoplasm] | several | - | - | -
OCDCAtex: octadecanoate (n-C18:0) diffusion extracellular to periplasm | octadecanoate (n-C18:0) [extracellular] <-> octadecanoate (n-C18:0) [periplasm] | several | - | - | -
OCDCAt2pp: Octadecanoate transport via proton symport, periplasmatic | H+ [periplasm] + octadecanoate (n-C18:0) [periplasm] -> H+ [cytoplasm] + octadecanoate (n-C18:0) [cytoplasm] | several | - | - | -
OXAtepp: Oxalate secretion by diffusion, periplasmatic | oxalate(2-) [cytoplasm] -> oxalate(2-) [periplasm] | several | - | - | -
OXAtex: oxalate(2-) diffusion extracellular to periplasm | oxalate(2-) [extracellular] <-> oxalate(2-) [periplasm] | several | - | - | -
PBtex: Lead diffusion extracellular to periplasm | Lead [extracellular] <-> Lead [periplasm] | several | - | - | -
PBtpp: Lead (Pb+2) ABC transporter, periplasmatic | ATP [cytoplasm] + H2O [cytoplasm] + Lead [cytoplasm] -> ADP [cytoplasm] + H+ [cytoplasm] + Lead [periplasm] + phosphate [cytoplasm] | several | - | - | -
PHE_Ltex: L-phenylalanine diffusion extracellular to periplasm | L-phenylalanine [extracellular] <-> L-phenylalanine [periplasm] | several | - | - | -
PHEt2rpp: L-phenylalanine reversible transport via proton symport, periplasmatic | H+ [periplasm] + L-phenylalanine [periplasm] <-> H+ [cytoplasm] + L-phenylalanine [cytoplasm] | several | - | - | -
PIabcpp: phosphate transport via ABC system, periplasmatic | ATP [cytoplasm] + H2O [cytoplasm] + phosphate [periplasm] -> ADP [cytoplasm] + H+ [cytoplasm] + 2 phosphate [cytoplasm] | several | - | - | -
PIt6bipp: PIt6b irreversible, periplasmatic | H+ [periplasm] + phosphate [periplasm] -> H+ [cytoplasm] + phosphate [cytoplasm] | several | - | - | -
PIt7irpp: PIt7ir, periplasmatic | 3 Sodium [periplasm] + phosphate [periplasm] -> 3 Sodium [cytoplasm] + phosphate [cytoplasm] | several | - | - | -
PItex: hydrogenphosphate diffusion extracellular to periplasm | phosphate [extracellular] <-> phosphate [periplasm] | several | - | - | -
PNTO_Rtex: (R)-Pantothenate diffusion extracellular to periplasm | (R)-Pantothenate [extracellular] <-> (R)-Pantothenate [periplasm] | several | - | - | -
PNTOt4pp: Pantothenate sodium symporter, periplasmatic | Sodium [periplasm] + (R)-Pantothenate [periplasm] -> Sodium [cytoplasm] + (R)-Pantothenate [cytoplasm] | several | - | - | -
PPAtex: propionate diffusion extracellular to periplasm | Propionate [extracellular] <-> Propionate [periplasm] | several | - | - | -
PPAt2ipp: propionate transport in via proton symport irreversible, periplasmatic | H+ [periplasm] + Propionate [periplasm] -> H+ [cytoplasm] + Propionate [cytoplasm] | several | - | - | -
PPAt2rpp: Propionate transport via proton symport reversible, periplasmatic | H+ [cytoplasm] + Propionate [cytoplasm] <-> H+ [periplasm] + Propionate [periplasm] | several | - | - | -
PPItepp: Diphosphate exporter, periplasmatic | Diphosphate [cytoplasm] -> Diphosphate [periplasm] | several | - | - | -
PPItex: Diphosphate diffusion extracellular to periplasm | Diphosphate [extracellular] <-> Diphosphate [periplasm] | several | - | - | -
PPPNtex: Phenylpropanoate diffusion extracellular to periplasm | Phenylpropanoate [extracellular] <-> Phenylpropanoate [periplasm] | several | - | - | -
PPPNt2rpp: 3-phenylpropionate transport via proton symport, reversible, periplasmatic | H+ [periplasm] + Phenylpropanoate [periplasm] <-> H+ [cytoplasm] + Phenylpropanoate [cytoplasm] | several | - | - | -
PRO_Ltex: L-proline diffusion extracellular to periplasm | L-proline [extracellular] <-> L-proline [periplasm] | several | - | - | -
PROPAT4tepp: Transport of Proline via Pat4, periplasmatic | L-proline [periplasm] <-> L-proline [cytoplasm] | several | - | - | -
PROabcpp: L-proline transport via ABC system, periplasmatic | ATP [cytoplasm] + H2O [cytoplasm] + L-proline [periplasm] -> ADP [cytoplasm] + H+ [cytoplasm] + phosphate [cytoplasm] + L-proline [cytoplasm] | several | - | - | -
PROt2pp: L proline transport in via proton symport, periplasmatic | H+ [periplasm] + L-proline [periplasm] -> H+ [cytoplasm] + L-proline [cytoplasm] | several | - | - | -
PROt4pp: Na+/Proline-L Symporter, periplasmatic | Sodium [periplasm] + L-proline [periplasm] -> Sodium [cytoplasm] + L-proline [cytoplasm] | several | - | - | -
PTRCtex: Putrescine diffusion extracellular to periplasm | Putrescine [extracellular] <-> Putrescine [periplasm] | several | - | - | -
PTRCabcpp: Putrescine-ABC transport, periplasmatic | ATP [cytoplasm] + H2O [cytoplasm] + Putrescine [periplasm] -> ADP [cytoplasm] + H+ [cytoplasm] + phosphate [cytoplasm] + Putrescine [cytoplasm] | several | 3.6.3.31 | - | -
PYDAMtex: Pyridoxamine diffusion extracellular to periplasm | Pyridoxamine [extracellular] <-> Pyridoxamine [periplasm] | several | - | - | -
PYDAMabcpp: Pyridoxamine transport via ECF transporter, periplasmatic | ATP [cytoplasm] + H2O [cytoplasm] + Pyridoxamine [periplasm] -> ADP [cytoplasm] + H+ [cytoplasm] + phosphate [cytoplasm] + Pyridoxamine [cytoplasm] | several | - | - | -
PYDXNtex: Pyridoxine diffusion extracellular to periplasm | Pyridoxine [extracellular] <-> Pyridoxine [periplasm] | several | - | - | -
PYDXNabcpp: Pyridoxine transport via ECF transporter, periplasmatic | ATP [cytoplasm] + H2O [cytoplasm] + Pyridoxine [periplasm] -> ADP [cytoplasm] + H+ [cytoplasm] + phosphate [cytoplasm] + Pyridoxine [cytoplasm] | several | - | - | -
PYDXtex: Pyridoxal diffusion extracellular to periplasm | Pyridoxal [extracellular] <-> Pyridoxal [periplasm] | several | - | - | -
PYDXabcpp: Pyridoxal transport via ECF transporter, periplasmatic | ATP [cytoplasm] + H2O [cytoplasm] + Pyridoxal [periplasm] -> ADP [cytoplasm] + H+ [cytoplasm] + phosphate [cytoplasm] + Pyridoxal [cytoplasm] | several | - | - | -
RIB_Dtex: D-ribose diffusion extracellular to periplasm | D-ribose [extracellular] <-> D-ribose [periplasm] | several | - | - | -
RIBabcpp: D-ribose transport via ABC system, periplasmatic | ATP [cytoplasm] + H2O [cytoplasm] + D-ribose [periplasm] -> ADP [cytoplasm] + H+ [cytoplasm] + phosphate [cytoplasm] + D-ribose [cytoplasm] | several | 3.6.3.17 | - | -
RIBABCtepp: D-ribose transport out via ABC system, periplasmatic | ATP [cytoplasm] + H2O [cytoplasm] + D-ribose [cytoplasm] -> ADP [cytoplasm] + H+ [cytoplasm] + phosphate [cytoplasm] + D-ribose [periplasm] | several | - | - | -
RMNtex: L-Rhamnose diffusion extracellular to periplasm | L-Rhamnose [extracellular] <-> L-Rhamnose [periplasm] | several | - | - | -
RMNt2pp: L-rhamnose transport via proton symport, periplasmatic | H+ [periplasm] + L-Rhamnose [periplasm] <-> H+ [cytoplasm] + L-Rhamnose [cytoplasm] | several | - | - | -
SALCNtex: Salicin diffusion extracellular to periplasm | Salicin [extracellular] <-> Salicin [periplasm] | several | - | - | -
SALCptspp: salicin transport via PEP:Pyr PTS, periplasmatic | Phosphoenolpyruvate [cytoplasm] + Salicin [periplasm] -> Pyruvate [cytoplasm] + Salicin 6-phosphate [cytoplasm] | several | - | - | -
SBT_Dtex: D-glucitol diffusion extracellular to periplasm | D-glucitol [extracellular] <-> D-glucitol [periplasm] | several | - | - | -
SBTptspp: D sorbitol transport via PEPPyr PTS, periplasmatic | Phosphoenolpyruvate [cytoplasm] + D-glucitol [periplasm] -> Pyruvate [cytoplasm] + D-Sorbitol 6-phosphate [cytoplasm] | several | - | - | -
SER_Dtex: D-serine diffusion extracellular to periplasm | D-serine [extracellular] <-> D-serine [periplasm] | several | - | - | -
DSERt2rpp: d_Serine transport via proton symport, periplasmatic | H+ [periplasm] + D-serine [periplasm] <-> H+ [cytoplasm] + D-serine [cytoplasm] | several | - | - | -
SER_Ltex: L-serine diffusion extracellular to periplasm | L-serine [extracellular] <-> L-serine [periplasm] | several | - | - | -
SERt2rpp: L-serine reversible transport via proton symport, periplasmatic | H+ [periplasm] + L-serine [periplasm] <-> H+ [cytoplasm] + L-serine [cytoplasm] | several | - | - | -
SO4tex: sulfate diffusion extracellular to periplasm | sulfate [extracellular] <-> sulfate [periplasm] | several | - | - | -
SO4t2pp: sulfate transport in via proton symport, periplasmatic | H+ [periplasm] + sulfate [periplasm] <-> H+ [cytoplasm] + sulfate [cytoplasm] | several | - | - | -
SULabcpp: sulfate transport via ABC system, periplasmatic | ATP [cytoplasm] + H2O [cytoplasm] + sulfate [periplasm] -> ADP [cytoplasm] + H+ [cytoplasm] + phosphate [cytoplasm] + sulfate [cytoplasm] | several | 3.6.3.25 | - | -
SPMDtex: Spermidine diffusion extracellular to periplasm | Spermidine [extracellular] <-> Spermidine [periplasm] | several | - | - | -
SPMDabcpp: spermidine transport via ABC system, periplasmatic | ATP [cytoplasm] + H2O [cytoplasm] + Spermidine [periplasm] -> ADP [cytoplasm] + H+ [cytoplasm] + phosphate [cytoplasm] + Spermidine [cytoplasm] | several | 3.6.3.31 | - | -
SRTNt2pp: Dopamine transport out via proton symport, periplasmatic | H+ [cytoplasm] + Serotonin [cytoplasm] -> H+ [periplasm] + Serotonin [periplasm] | several | - | - | -
SRTNtex: serotonin(1+) diffusion extracellular to periplasm | Serotonin [extracellular] <-> Serotonin [periplasm] | several | - | - | -
SUCCtex: Succinate diffusion extracellular to periplasm | Succinate [extracellular] <-> Succinate [periplasm] | several | - | - | -
SUCCt2_3pp: Succintate transport via proton symport (3 H), periplasmatic | 3 H+ [periplasm] + Succinate [periplasm] -> 3 H+ [cytoplasm] + Succinate [cytoplasm] | several | - | - | -
SUCCt2rpp: succinate transport via proton symport, periplasmatic | H+ [periplasm] + Succinate [periplasm] <-> H+ [cytoplasm] + Succinate [cytoplasm] | several | - | - | -
SUCRtex: Sucrose diffusion extracellular to periplasm | Sucrose [extracellular] <-> Sucrose [periplasm] | several | - | - | -
SUCptspp: sucrose transport via PEP:Pyr PTS, periplasmatic | Phosphoenolpyruvate [cytoplasm] + Sucrose [periplasm] -> Pyruvate [cytoplasm] + Sucrose 6-phosphate [cytoplasm] | several | - | - | -
SULFACtex: sulfoacetate diffusion extracellular to periplasm | sulfoacetate [extracellular] <-> sulfoacetate [periplasm] | several | - | - | -
SULFACabcpp: sulfoacetate transport via ABC system, periplasmatic | ATP [cytoplasm] + H2O [cytoplasm] + sulfoacetate [periplasm] -> ADP [cytoplasm] + H+ [cytoplasm] + phosphate [cytoplasm] + sulfoacetate [cytoplasm] | several | - | - | -
TAURtex: Taurine diffusion extracellular to periplasm | Taurine [extracellular] <-> Taurine [periplasm] | several | - | - | -
TAURabcpp: taurine transport via ABC system, periplasmatic | ATP [cytoplasm] + H2O [cytoplasm] + Taurine [periplasm] -> ADP [cytoplasm] + H+ [cytoplasm] + phosphate [cytoplasm] + Taurine [cytoplasm] | several | 3.6.3.36 | - | -
THMtex: Thiamin diffusion extracellular to periplasm | Thiamin [extracellular] <-> Thiamin [periplasm] | several | - | - | -
THMabcpp: thiamine transport via ABC system, periplasmatic | ATP [cytoplasm] + H2O [cytoplasm] + Thiamin [periplasm] -> ADP [cytoplasm] + H+ [cytoplasm] + phosphate [cytoplasm] + Thiamin [cytoplasm] | several | - | - | -
THMt3pp: Thiamine Transport in via Proton Antiport, periplasmatic | H+ [cytoplasm] + Thiamin [periplasm] <-> H+ [periplasm] + Thiamin [cytoplasm] | several | - | - | -
THYMDtex: Thymidine diffusion extracellular to periplasm | Thymidine [extracellular] <-> Thymidine [periplasm] | several | - | - | -
THMDt2rpp: Thymidine Transport in via Proton Symport Reversible, periplasmatic | H+ [periplasm] + Thymidine [periplasm] <-> H+ [cytoplasm] + Thymidine [cytoplasm] | several | - | - | -
TREtex: Trehalose diffusion extracellular to periplasm | Trehalose [extracellular] <-> Trehalose [periplasm] | several | - | - | -
TREptspp: trehalose transport via PEP:Pyr PTS, periplasmatic | Phosphoenolpyruvate [cytoplasm] + Trehalose [periplasm] -> Pyruvate [cytoplasm] + alpha,alpha-Trehalose 6-phosphate [cytoplasm] | several | 2.7.1.69 | - | -
TRP_Ltex: L-tryptophan diffusion extracellular to periplasm | L-tryptophan [extracellular] <-> L-tryptophan [periplasm] | several | - | - | -
TRPt2rpp: L-tryptophan reversible transport via proton symport, periplasmatic | H+ [periplasm] + L-tryptophan [periplasm] <-> H+ [cytoplasm] + L-tryptophan [cytoplasm] | several | - | - | -
TRYPTAt2pp: Tryptamine transport out via proton symport, periplasmatic | H+ [cytoplasm] + Tryptamine [cytoplasm] -> H+ [periplasm] + Tryptamine [periplasm] | several | - | - | -
TRYPTAtex: Tryptamine diffusion extracellular to periplasm | Tryptamine [extracellular] <-> Tryptamine [periplasm] | several | - | - | -
TSULtex: thiosulfate(2-) diffusion extracellular to periplasm | thiosulfate(2-) [extracellular] <-> thiosulfate(2-) [periplasm] | several | - | - | -
TSULabcpp: thiosulfate transport via ABC system, periplasmatic | ATP [cytoplasm] + H2O [cytoplasm] + thiosulfate(2-) [periplasm] -> ADP [cytoplasm] + H+ [cytoplasm] + phosphate [cytoplasm] + thiosulfate(2-) [cytoplasm] | several | 3.6.3.25 | - | -
TTDCAtex: tetradecanoate (n-C14:0) diffusion extracellular to periplasm | tetradecanoate (n-C14:0) [extracellular] <-> tetradecanoate (n-C14:0) [periplasm] | several | - | - | -
TTDCAt2pp: Tetradecanoate transport via proton symport, periplasmatic | H+ [periplasm] + tetradecanoate (n-C14:0) [periplasm] -> H+ [cytoplasm] + tetradecanoate (n-C14:0) [cytoplasm] | several | - | - | -
TYR_Ltex: L-tyrosine diffusion extracellular to periplasm | L-tyrosine [extracellular] <-> L-tyrosine [periplasm] | several | - | - | -
URAtex: uracil diffusion extracellular to periplasm | uracil [extracellular] <-> uracil [periplasm] | several | - | - | -
URAt2pp: uracil transport in via proton symport, periplasmatic | H+ [periplasm] + uracil [periplasm] -> H+ [cytoplasm] + uracil [cytoplasm] | several | - | - | -
URItex: Uridine diffusion extracellular to periplasm | Uridine [extracellular] <-> Uridine [periplasm] | several | - | - | -
URIt2rpp: Uridine Transport in via Proton Symport Reversible, periplasmatic | H+ [periplasm] + Uridine [periplasm] <-> H+ [cytoplasm] + Uridine [cytoplasm] | several | - | - | -
VAL_Ltex: L-valine diffusion extracellular to periplasm | L-valine [extracellular] <-> L-valine [periplasm] | several | - | - | -
VALabcpp: L-valine transport via ABC system, periplasmatic | ATP [cytoplasm] + H2O [cytoplasm] + L-valine [periplasm] -> ADP [cytoplasm] + H+ [cytoplasm] + phosphate [cytoplasm] + L-valine [cytoplasm] | several | - | - | -
VALt2rpp: L-valine reversible transport via proton symport, periplasmatic | H+ [periplasm] + L-valine [periplasm] <-> H+ [cytoplasm] + L-valine [cytoplasm] | several | - | - | -
XYL_Dtex: aldehydo-D-xylose diffusion extracellular to periplasm | aldehydo-D-xylose [extracellular] <-> aldehydo-D-xylose [periplasm] | several | - | - | -
XYLabcpp: D-xylose transport via ABC system, periplasmatic | ATP [cytoplasm] + H2O [cytoplasm] + aldehydo-D-xylose [periplasm] -> ADP [cytoplasm] + H+ [cytoplasm] + phosphate [cytoplasm] + aldehydo-D-xylose [cytoplasm] | several | - | - | -
XYLtpp: D-Xylose Reversible Transport, periplasmatic | aldehydo-D-xylose [periplasm] <-> aldehydo-D-xylose [cytoplasm] | several | - | - | -
ZN2tex: Zinc diffusion extracellular to periplasm | Zinc [extracellular] <-> Zinc [periplasm] | several | - | - | -
ZNabcpp: zinc transport via ABC system, periplasmatic | ATP [cytoplasm] + H2O [cytoplasm] + Zinc [periplasm] -> ADP [cytoplasm] + H+ [cytoplasm] + phosphate [cytoplasm] + Zinc [cytoplasm] | several | 3.6.3.5 | - | -